# De Novo Triacylglycerol Biosynthesis TG(a-21:0/i-14:0/18:0) (SMP0038452, PW039356)

Organism: Homo sapiens
Category: Metabolic

## Description
A triglyceride (TG, triacylglycerol, TAG, or triacylglyceride) is an ester derived from glycerol and three fatty acids. Triglycerides are the main constituents of body fat in humans and other animals, as well as vegetable fat. They are also present in the blood to enable the bidirectional transference of adipose fat and blood glucose from the liver, and are a major component of human skin oils. (Wikipedia) De novo biosynthesis of triglycerides is also known as the phosphatidic acid pathway, and it is mainly associated with the liver and adipose tissue. All membrane-localized enzymes are coloured dark green in the image. First, dihydroxyacetone phosphate (or glycerone phosphate) from glycolysis is used by the cytosolic enzyme glycerol-3-phosphate dehydrogenase [NAD(+)] to synthesize sn-glycerol 3-phosphate. Second, the mitochondrial outer membrane enzyme glycerol-3-phosphate acyltransferase esterifies an acyl-group to the sn-1 position of sn-glycerol 3-phosphate to form 1-acyl-sn-glycerol 3-phosphate (lysophosphatidic acid or LPA). The next three steps are localized to the endoplasmic reticulum membrane. The enzyme 1-acyl-sn-glycerol-3-phosphate acyltransferase converts LPA into phosphatidic acid (1,2-diacyl-sn-glycerol 3-phosphate) by esterifying an acyl-group to the sn-2 position of the glycerol backbone. Next, magnesium-dependent phosphatidate phosphatase catalyzes the conversion of phosphatidic acid into diacylglycerol. Last, the enzyme diacylglycerol O-acyltransferase synthesizes triacylglycerol from diacylglycerol and a fatty acyl-CoA.

## Proteins
Glycerol-3-phosphate acyltransferase 1, mitochondrial (GPAM, Q9HCL2); Glycerol-3-phosphate dehydrogenase [NAD(+)], cytoplasmic (GPD1, P21695); 1-acyl-sn-glycerol-3-phosphate acyltransferase alpha (AGPAT1, Q99943); Diacylglycerol O-acyltransferase 1 (DGAT1, O75907); Phosphatidate phosphatase LPIN1 (LPIN1, Q14693)

## Metabolites
Anteisoheneicosanoyl-CoA; Coenzyme A; DG(a-21:0/i-14:0/0:0); Dihydroxyacetone phosphate; Glycerol 3-phosphate; Hydrogen Ion; Isotetradecanoyl-CoA; LPA(a-21:0/0:0); NAD; NADH; PA(a-21:0/i-14:0); Phosphate; Stearoyl-CoA; TG(a-21:0/i-14:0/18:0); Water

## Reactions and transport
1. NADH + Dihydroxyacetone phosphate + Hydrogen Ion => NAD + Glycerol 3-phosphate; enzyme: Glycerol-3-phosphate dehydrogenase [NAD(+)], cytoplasmic (GPD1)
2. Anteisoheneicosanoyl-CoA + Glycerol 3-phosphate => Coenzyme A + LPA(a-21:0/0:0); enzyme: Glycerol-3-phosphate acyltransferase 1, mitochondrial (GPAM)
3. Isotetradecanoyl-CoA + LPA(a-21:0/0:0) => Coenzyme A + PA(a-21:0/i-14:0); enzyme: 1-acyl-sn-glycerol-3-phosphate acyltransferase alpha (AGPAT1)
4. Water + PA(a-21:0/i-14:0) => DG(a-21:0/i-14:0/0:0) + Phosphate; enzyme: Phosphatidate phosphatase LPIN1 (LPIN1)
5. Stearoyl-CoA + DG(a-21:0/i-14:0/0:0) => Coenzyme A + TG(a-21:0/i-14:0/18:0); enzyme: Diacylglycerol O-acyltransferase 1 (DGAT1)

## Linked pathways
Glycolysis via Dihydroxyacetone phosphate

## References
PMID 18238778, PMID 21873652, PMID 16214399, PMID 8944226, PMID 24549054, PMID 7772607, PMID 14702039, PMID 17974005